# Cardiolipin Biosynthesis CL(a-13:0/a-25:0/18:2(9Z,11Z)/i-20:0) (SMP0044948, PW045852)

Organism: Homo sapiens
Category: Disease

## Summary
Cardiolipin (CL) is an important component of the inner mitochondrial membrane where it constitutes about 20% of the total lipid composition. It is essential for the optimal function of numerous enzymes that are involved in mitochondrial energy metabolism. (Wikipedia) Cardiolipin biosynthesis occurs mainly in the mitochondria, but there also exists an alternative synthesis route for CDP-diacylglycerol that takes place in the endoplasmic reticulum. This second route may supplement this pathway. All membrane-localized enzymes are coloured dark green in the image. First, dihydroxyacetone phosphate (or glycerone phosphate) from glycolysis is used by the cytosolic enzyme glycerol-3-phosphate dehydrogenase [NAD(+)] to synthesize sn-glycerol 3-phosphate. Second, the mitochondrial outer membrane enzyme glycerol-3-phosphate acyltransferase esterifies an acyl-group to the sn-1 position of sn-glycerol 3-phosphate to form 1-acyl-sn-glycerol 3-phosphate (lysophosphatidic acid or LPA). Third, the enzyme 1-acyl-sn-glycerol-3-phosphate acyltransferase converts LPA into phosphatidic acid (PA or 1,2-diacyl-sn-glycerol 3-phosphate) by esterifying an acyl-group to the sn-2 position of the glycerol backbone. PA is then transferred to the inner mitochondrial membrane to continue cardiolipin synthesis. Fourth, magnesium-dependent phosphatidate cytidylyltransferase catalyzes the conversion of PA into CDP-diacylglycerol. Fifth, CDP-diacylglycerol--glycerol-3-phosphate 3-phosphatidyltransferase synthesizes phosphatidylglycerophosphate (PGP). Sixth, phosphatidylglycerophosphatase and protein-tyrosine phosphatase dephosphorylates PGP to form phosphatidylglycerol (PG). Last, cardiolipin synthase catalyzes the synthesis of cardiolipin by transferring a phosphatidyl group from a second CDP-diacylglycerol to PG. It requires a divalent metal cation cofactor. Newly synthesized cardiolipins undergo remodeling, a process carried out by the enzyme tafazzin. A mutated tafazzin gene disrupts this post-synthetic remodeling and causes Barth syndrome (BTHS), an X-linked human disease (PMID: 16973164). BTHS patients seem to lack acyl specificity and consequently, many potential cardiolipin species can exist (PMID: 16226238).

## Reactions and transport
1. NADH + Dihydroxyacetone phosphate + Hydrogen Ion => NAD + Glycerol 3-phosphate; enzyme: Glycerol-3-phosphate dehydrogenase [NAD(+)], cytoplasmic (GPD1)
2. Anteisotridecanoyl-CoA + Glycerol 3-phosphate => Coenzyme A + LPA(a-13:0/0:0); enzyme: Glycerol-3-phosphate acyltransferase 1, mitochondrial (GPAM)
3. Anteisopentacosanoyl-CoA + LPA(a-13:0/0:0) => Coenzyme A + PA(a-13:0/a-25:0); enzyme: 1-acyl-sn-glycerol-3-phosphate acyltransferase epsilon (AGPAT5)
4. Cytidine triphosphate + PA(a-13:0/a-25:0) => CDP-DG(a-13:0/a-25:0) + Pyrophosphate; enzyme: Phosphatidate cytidylyltransferase 2 (CDS2); EC 2.7.7.41
5. CDP-DG(a-13:0/a-25:0) + Glycerol 3-phosphate => PGP(a-13:0/a-25:0) + Cytidine monophosphate; enzyme: CDP-diacylglycerol--glycerol-3-phosphate 3-phosphatidyltransferase, mitochondrial (PGS1); EC 2.7.8.5
6. PGP(a-13:0/a-25:0) + Water => PG(a-13:0/a-25:0) + Phosphate; enzyme: Phosphatidylglycerophosphatase and protein-tyrosine phosphatase 1 (PTPMT1)
7. PG(a-13:0/a-25:0) + CDP-DG(18:2(9Z,11Z)/i-20:0) => Cytidine monophosphate + CL(a-13:0/a-25:0/18:2(9Z,11Z)/i-20:0); enzyme: Cardiolipin synthase (CRLS1)

## Linked pathways
Glycolysis via Dihydroxyacetone phosphate

## Proteins
Phosphatidate cytidylyltransferase 2 (CDS2, O95674); Cardiolipin synthase (CRLS1, Q9UJA2); CDP-diacylglycerol--glycerol-3-phosphate 3-phosphatidyltransferase, mitochondrial (PGS1, Q32NB8); Glycerol-3-phosphate acyltransferase 1, mitochondrial (GPAM, Q9HCL2); Glycerol-3-phosphate dehydrogenase [NAD(+)], cytoplasmic (GPD1, P21695); Phosphatidylglycerophosphatase and protein-tyrosine phosphatase 1 (PTPMT1, Q8WUK0); 1-acyl-sn-glycerol-3-phosphate acyltransferase epsilon (AGPAT5, Q9NUQ2)

## Metabolites
Anteisopentacosanoyl-CoA; Anteisotridecanoyl-CoA; CDP-DG(18:2(9Z,11Z)/i-20:0); CDP-DG(a-13:0/a-25:0); CL(a-13:0/a-25:0/18:2(9Z,11Z)/i-20:0); Coenzyme A; Cytidine monophosphate; Cytidine triphosphate; Dihydroxyacetone phosphate; Glycerol 3-phosphate; Hydrogen Ion; LPA(a-13:0/0:0); NAD; NADH; PA(a-13:0/a-25:0); PG(a-13:0/a-25:0); PGP(a-13:0/a-25:0); Phosphate; Pyrophosphate; Water

## References
PMID 16678169, PMID 21173190, PMID 22409430, PMID 18238778, PMID 16460752, PMID 24549054, PMID 7772607, PMID 14702039, PMID 17974005